One subsystem of Fischerella-sp-NIES-3754 (paromita98/RECONSTRUCTION-OF-GENOME-SCALE-METABOLIC-MODEL), a genome-scale metabolic model of an organism or community that the file does not name: 3 reactions and 1 gene.

reaction | equation | compartment | EC | gene rule | PMID
Maltose alpha-D-glucosylmutase | Maltose ⇌ TRHL | cytosol | 5.4.99.16 | NZ_AP017305_1_5035318_5036946 | -
Maltose alpha-D-glucosylmutase | alpha-Maltose ⇌ TRHL | cytosol | 5.4.99.16 | NZ_AP017305_1_5035318_5036946 | -
Maltose alpha-D-glucosylmutase | beta-Maltose ⇌ TRHL | cytosol | 5.4.99.16 | NZ_AP017305_1_5035318_5036946 | -

Subsystem: trehalose biosynthesis IV